100_or_mb1_mdr_rdr_dp_mb2_lib_bz_fix (JorgeAEP/JorgeEspejel_MasterThesis): PHAs Metabolism
Organism: an organism or community that the file does not name
4 reactions.
The model file names no subsystems; reactions are grouped by the subsystem or pathway that their identifiers have in BiGG, VMH, KEGG or MetaCyc, so a group may be only a fragment of its pathway.

reaction | equation | compartment | EC | gene rule | PMID
3HAACOAT140: 3 Hydroxyacyl ACPCoA Transacylase | (R)-3-Hydroxytetradecanoyl-[acyl-carrier protein] + CoA ⇌ Acyl carrier protein + (R)-3-hydroxytetradecanoyl-coa | cytosol | - | - | -
RECOAH6: 3 hydroxyacyl Coa dehydratase   3R  3 hydroxytetradecanoyl CoA | (R)-3-hydroxytetradecanoyl-coa ⇌ H2O + Trans-Tetradec-2-enoyl-CoA | cytosol | - | - | -
RHACOAR140: 3R  3 Hydroxyacyl CoANADP oxidoreductase | 3-Oxotetradecanoyl-CoA + H+ + NADPH ⇌ (R)-3-hydroxytetradecanoyl-coa + NADP+ | cytosol | 1.1.1.36 | - | -
ACSPHAC140: R 3 Hydroxyacid Acyl CoA Synthetase  C140 | 3 Hydroxytetradecanoic acid + ATP + CoA → (R)-3-hydroxytetradecanoyl-coa + AMP + Diphosphate | cytosol | - | - | -